A KEGG organism pathway
Organism: Carbonicoccus niuqiaonis (Prokaryotes > Bacteria > Actinomycetota > Carbonicoccus)
Derived from the reference map by orthology, which does not show that the pathway is active here.
Only part of this genome's gene assignments is listed here.

## Reactions
  UDP-glucose <=> UDP-alpha-D-galactose (R00291, EC 5.1.3.2). Catalysed by UDP-glucose 4-epimerase: galE (ACQBAU_17155).

Name of this pathway: Biosynthesis of nucleotide sugars - Carbonicoccus niuqiaonis
KEGG pathway cnu01250
Class: Pathway map
